Seed170187_1_SEED_model (streppneumo/isp): Alanine, aspartate and glutamate metabolism
Organism: an organism or community that the file does not name
10 reactions and 11 genes.
The model file names no subsystems; reactions are grouped by the subsystem or pathway that their identifiers have in BiGG, VMH, KEGG or MetaCyc, so a group may be only a fragment of its pathway.

- Glyoxalate + L-Alanine <=> Pyruvate + Glycine in the cytosol. L-Alanine:glyoxylate aminotransferase (EC 2.6.1.44), encoded by 0000000.0.peg.0.
- H2O + NAD + L-Alanine <=> H+ + Pyruvate + NH3 + NADH in the cytosol. L-Alanine:NAD+ oxidoreductase (deaminating) (EC 1.4.1.1), encoded by 0000000.0.peg.2166 and 0000000.0.peg.2167.
- L-Aspartate <=> NH3 + Fumarate in the cytosol. L-Aspartate ammonia-lyase (EC 4.3.1.1), encoded by 0000000.0.peg.0.
- L-Aspartate + 2-Oxoglutarate <=> Oxaloacetate + L-Glutamate in the cytosol. L-Aspartate:2-oxoglutarate aminotransferase (EC 2.6.1.1), encoded by 0000000.0.peg.1438 or 0000000.0.peg.1868.
- D-fructose-6-phosphate + L-Glutamine <=> L-Glutamate + D-Glucosamine phosphate in the cytosol. L-Glutamine:D-fructose-6-phosphate aminotransferase (hexose (EC 2.6.1.16), encoded by 0000000.0.peg.251.
- NADP + H2O + L-Glutamate <=> H+ + NH3 + 2-Oxoglutarate + NADPH in the cytosol. L-Glutamate:NADP+ oxidoreductase (deaminating) (EC 1.4.1.4), encoded by 0000000.0.peg.1216.
- ATP + NH3 + L-Glutamate => H+ + Phosphate + L-Glutamine + ADP in the cytosol. L-Glutamate:ammonia ligase (ADP-forming) (EC 6.3.1.2), encoded by 0000000.0.peg.467.
- ATP + L-Aspartate + NH3 => L-Asparagine + AMP + PPi in the cytosol. L-Aspartate:ammonia ligase (AMP-forming) (EC 6.3.1.1), encoded by 0000000.0.peg.1844.
- L-Asparagine + H2O => L-Aspartate + NH3 in the cytosol. L-Asparagine amidohydrolase (EC 3.5.1.38), encoded by 0000000.0.peg.1872.
- ATP + L-Aspartate + Citrulline <=> AMP + L-Argininosuccinate + PPi in the cytosol. L-Citrulline:L-aspartate ligase (AMP-forming) (EC 6.3.4.5), encoded by 0000000.0.peg.2102.